A KEGG organism pathway
Organism: Lysinibacillus sp. BS3 (Prokaryotes > Bacteria > Bacilli > Lysinibacillus)
Projected from a reference pathway through KEGG orthologs, so not all of it need apply to this organism.
Only part of this genome's gene assignments is listed here.

Genes
arsA (AAJG31_01665): arsenite/tail-anchored protein-transporting ATPase [K01551; EC 7.3.2.7, 7.3.-.-]
ffs (AAJG31_13265): signal recognition particle 4.5S RNA [K01983]
secG (AAJG31_17950): preprotein translocase subunit SecG [K03075]

Name of this pathway: Protein export - Lysinibacillus sp. BS3
KEGG pathway lyi03060
Class: Genetic Information Processing > Folding, sorting and degradation
